Caprolactam degradation in Novosphingobium aromaticivorans (strain DSM 12444)
Subsystem of Path2Models BMID000000140503, a genome-scale metabolic model of Novosphingobium aromaticivorans (strain DSM 12444). It holds 6 reactions and 16 genes.
The model assigns no subsystems; reactions are grouped by the KEGG pathway of their KEGG reaction, so a group may be only a fragment of its pathway. Arrows are two-way because the pipeline did not curate directions.

- H(+) + NADH(2-) + 3-oxoadipyl-CoA(5-) <-> 3-hydroxyadipyl-CoA + NAD(+) in the intracellular. (S)-3-hydroxyacyl-CoA:NAD+ oxidoreductase (EC 1.1.1.157, 1.1.1.35), encoded by Saro_0554 or MetaCyc_GHBU_561_MONOMER or MetaCyc_GHBU_881_MONOMER.
- H2O + 2,3-didehydroadipoyl-CoA <-> 3-hydroxyadipyl-CoA in the intracellular. (3S)-3-hydroxyacyl-CoA hydro-lyase (EC 4.2.1.17), encoded by Saro_0859 or Saro_1283 or Saro_1417 or Saro_3753 or Saro_3755.
- H(+) + NADH(2-) + cyclohexanone <-> cyclohexanol + NAD(+) in the intracellular. cyclohexanol:NAD+ oxidoreductase (EC 1.1.1.1, 1.1.1.163, 1.1.1.243, 1.1.1.245, 1.1.1.90), encoded by Saro_2504 or Saro_3899.
- FAD + cis-3,4-dehydroadipyl-CoA <-> FADH2 + 2,3-didehydroadipoyl-CoA in the intracellular. R06943 (EC 1.3.99.-), encoded by Saro_1224.
- H2O + NADP(+) + 2-hydroxyhexano-6-lactone <-> H(+) + 2-hydroxycyclohexan-1-one + dioxygen + NADPH in the intracellular. R06622 (EC 1.14.13.22), encoded by Saro_0510 or Saro_1480.
- H2O + hexano-6-lactone + NADP(+) <-> H(+) + dioxygen + NADPH + cyclohexanone in the intracellular. Cyclohexanone,NADPH:oxygen oxidoreductase (6-hydroxylating 1,2-lactonizing) (EC 1.14.13.16, 1.14.13.22), encoded by Saro_0510 or Saro_1480 or MetaCyc_GHBU_517_MONOMER or MetaCyc_GHBU_1504_MONOMER or MetaCyc_GHBU_2494_MONOMER.